One subsystem of 2702.454 (emmamglass/bacterialvaginosis_interactions), a genome-scale metabolic model of Gardnerella vaginalis: 4 reactions and 11 genes.
The model file names no subsystems; reactions are grouped by the subsystem or pathway that their identifiers have in BiGG, VMH, KEGG or MetaCyc, so a group may be only a fragment of its pathway.
Gene identifiers with a prefix, such as tac:Ta0984, appear to be sequence matches in KEGG and can belong to other species.

1. Hydrogen selenide:NADP+ oxidoreductase, EC 1.8.1.-, 1.8.1.9
   Selenite + 3 NADPH + 4 H+ <-> Selenide + 3 H2O + 3 NADP  (cytosol)
   Genes: tac:Ta0984 or cmr:Cycma_1744 or tsm:ASU32_13775 or gvg:HMPREF0421_20118

2. methaneselenol:NADP+ oxidoreductase, EC 1.8.1.9
   Methylselenic acid + 2 NADPH + 3 H+ <-> Methaneselenol + 2 H2O + 2 NADP  (cytosol)
   Genes: tac:Ta0984 or cmr:Cycma_1744 or tsm:ASU32_13775 or gvg:HMPREF0421_20118

3. ATP:selenate adenylyltransferase, EC 2.7.7.4
   Selenate + ATP <-> PPi + Adenylylselenate  (cytosol)
   Genes: abq:ABAZ39_06030 or rpe:RPE_1761 or azt:TSH58p_03810 or gak:X907_0578 or pmob:HG718_01310

4. 5-methyltetrahydropteroyltri-L-glutamate:L-selenohomocysteine Se-methyltransferase, EC 2.1.1.13, 2.1.1.14
   Selenohomocysteine + 5-Methyltetrahydropteroyltri-L-glutamate <-> Selenomethionine + Tetrahydropteroyltri-L-glutamate  (cytosol)
   Genes: gvh:HMPREF9231_0819 or daa:AKL17_2636

Subsystem: Selenocompound metabolism